One subsystem of Gut microbiome atlas model msp_0469c, a genome-scale metabolic model of Bifidobacterium scardovii (metagenomic species pangenome msp_0469c): 3 reactions.
The model file names no subsystems; reactions are grouped by the subsystem or pathway that their identifiers have in BiGG, VMH, KEGG or MetaCyc, so a group may be only a fragment of its pathway.

- Butyryl-CoA + Acetoacetate <=> Butyrate + Acetoacetyl-CoA in the cytosol. Butanoyl-CoA:acetoacetate CoA-transferase (EC 2.8.3.9), no gene assigned.
- H2O + NAD + 4-Trimethylammoniobutanal => NADH + 2 H+ + gamma-butyrobetaine in the cytosol. 4-Trimethylammoniobutanal:NAD+ 1-oxidoreductase (EC 1.2.1.3, 1.2.1.47), no gene assigned.
- D-Lysine + 2-Oxo acid <=> H+ + 2-Oxo-6-aminocaproate + D-Amino acid in the cytosol. D-Lysine:2-oxocarboxylate aminotransferase (EC 2.6.1.21), no gene assigned.

Subsystem: Lysine degradation